A KEGG organism pathway
Organism: Sphingopyxis sp. QXT-31 (Prokaryotes > Bacteria > Alphaproteobacteria > Sphingopyxis)
Derived from the reference map by orthology, which does not show that the pathway is active here.

Reactions
* L-Tyrosine <=> 3-(4-Hydroxyphenyl)pyruvate. L-Tyrosine + 2-Oxoglutarate <=> 3-(4-Hydroxyphenyl)pyruvate + L-Glutamate (R00734, EC 2.6.1.1, 2.6.1.9). Catalysed by aspartate aminotransferase: BWQ93_12920; histidinol-phosphate aminotransferase: BWQ93_15745.
* Prephenate => 3-(4-Hydroxyphenyl)pyruvate. Prephenate + NAD+ <=> 3-(4-Hydroxyphenyl)pyruvate + CO2 + NADH + H+ (R01728, EC 1.3.1.12). Catalysed by cyclohexadieny/prephenate dehydrogenase: BWQ93_15740.

This pathway is Novobiocin biosynthesis - Sphingopyxis sp. QXT-31.
KEGG pathway sphq00401
Class: Metabolism > Biosynthesis of other secondary metabolites
